modelSCE_Insulin (edkerk/pcSecYeastSpecies): Transport (part 20 of 50)
Organism: Saccharomyces cerevisiae S288C
9744 reactions and 290 genes.
The model file names no subsystems; reactions are grouped by the subsystem or pathway that their identifiers have in BiGG, VMH, KEGG or MetaCyc, so a group may be only a fragment of its pathway.

reaction | equation | compartment | EC | gene rule | PMID
r_1223_4_rvs_complex_formation | YDR046C_folding [cell envelope] -> r_1223_4_rvs_complex [cytoplasm] | several | - | - | -
r_1224_4_fwd_complex_formation | YDR046C_folding [cell envelope] -> r_1224_4_fwd_complex [cytoplasm] | several | - | - | -
r_1224_4_rvs_complex_formation | YDR046C_folding [cell envelope] -> r_1224_4_rvs_complex [cytoplasm] | several | - | - | -
YDR058C_importing_m: Importing YDR058C into m | YDR058C_peptide [cytoplasm] -> YDR058C_peptide [mitochondrion] | several | - | - | -
YDR058C_subunit_export_m: export YDR058C subunit from m | YDR058C_subunit [mitochondrion] -> YDR058C_subunit [cytoplasm] | several | - | - | -
YDR062W_Post_translation_PSTA_sec_BIP_NEFS_complex | 14 H2O [cytoplasm] + 14 ATP [cytoplasm] + YDR062W_translocate_3 [cytoplasm] -> 14 H+ [cytoplasm] + 14 phosphate [cytoplasm] + 14 ADP [cytoplasm] + YDR062W [endoplasmic reticulum] | several | - | - | -
YDR062W_ERADM_sec_Sbh1p_Sss1p_Ssh1p_Cdc48p_Ubx2p_Ufd1p_Npl4p_complex | 8 Ubiquitin_for_Transfer [cytoplasm] + YDR062W_misf_G5 [endoplasmic reticulum] -> 8 Ubiquitin [cytoplasm] + YDR062W_misf_G6 [cytoplasm] | several | - | - | -
YDR062W_COPII_ERGL_sec_Sec13p_Sec31p_Sec16p_Sed4p_Sec5p_Sec17p_complex: YDR062W_COPII_common_ERGLA_Sec12p_Sar1p_Sec23p_Sec24p_Erv29p COPII formation | YDR062W_COP_coated [endoplasmic reticulum] -> YDR062W_COP_coated [cytoplasm] | several | - | - | -
YDR062W_COPII_ERGL_sec_Ypt1p_Uso1p_bug1p_Bet3p_Bet5p_Trs20p_Trs23p_Trs31p_Trs33p_complex: YDR062W_COPII_common_ERGLA_Ypt1p_Uso1p_bug1p_Bet3p_Bet5p_Trs20p_Trs23p_Trs31p_Trs33p COPII fusion | H2O [cytoplasm] + GTP [cytoplasm] + YDR062W_COP_coated [cytoplasm] -> H+ [cytoplasm] + phosphate [cytoplasm] + GDP [cytoplasm] + YDR062W [Golgi] | several | - | - | -
YDR062W_GLER_COPI_formation_sec_Arf1p_Gea1p_Gea2p_Rer1p_Erd2p_Cop1p_Sec26p_Sec27p_Sec21p_Ret2p_Sec28p_Ret3p_complex: YDR062W mature GLER COPI formation Arf1p Gea1p Gea2p Rer1p Erd2p Cop1p Sec26p Sec27p Sec21p Ret2p Sec28p Ret3p | 2 H2O [cytoplasm] + 2 GTP [cytoplasm] + YDR062W_mature [Golgi] -> 2 H+ [cytoplasm] + 2 phosphate [cytoplasm] + 2 GDP [cytoplasm] + YDR062W_mature_COPI_G1 [cytoplasm] | several | - | - | -
YDR062W_GLER_COPI_uncoating_and_fission_sec_Rer1p_Ret2p_Cop1p_Sec27p_Sec21p_Bet1p_complex: YDR062W mature GLER COPI uncoating and fission Rer1p Ret2p Cop1p Sec27p Sec21p Bet1p | YDR062W_mature_COPI_G1 [cytoplasm] -> YDR062W_mature [endoplasmic reticulum] | several | - | - | -
YDR062W_GLER3_Final_demand: YDR062W_mature_GLER3_final demand | YDR062W_mature [endoplasmic reticulum] -> YDR062W_folding [endoplasmic reticulum membrane] | several | - | - | -
r_0993_2_complex_formation | YDR062W_folding [endoplasmic reticulum membrane] + YMR296C_folding [endoplasmic reticulum membrane] -> r_0993_2_complex [cytoplasm] | several | - | - | -
YDR093W_Post_translation_PSTA_sec_BIP_NEFS_complex | 40 H2O [cytoplasm] + 40 ATP [cytoplasm] + YDR093W_translocate_3 [cytoplasm] -> 40 H+ [cytoplasm] + 40 phosphate [cytoplasm] + 40 ADP [cytoplasm] + YDR093W [endoplasmic reticulum] | several | - | - | -
YDR093W_ERADL_sec_Sbh1p_Sss1p_Ssh1p_Cdc48p_Ubx2p_Ufd1p_Npl4p_complex: YDR093W_Survaliancecplx formation of misfoled protein_Yos9p_Hrd1p_Hrd3p | 8 Ubiquitin_for_Transfer [cytoplasm] + YDR093W_misf_G5 [endoplasmic reticulum] -> 8 Ubiquitin [cytoplasm] + YDR093W_misf_G6 [cytoplasm] | several | - | - | -
YDR093W_COPII_ERGL_sec_Sec13p_Sec31p_Sec16p_Sed4p_Sec5p_Sec17p_complex: YDR093W_COPII_common_ERGLA_Sec12p_Sar1p_Sec23p_Sec24p_Erv29p COPII formation | YDR093W_COP_coated [endoplasmic reticulum] -> YDR093W_COP_coated [cytoplasm] | several | - | - | -
YDR093W_COPII_ERGL_sec_Ypt1p_Uso1p_bug1p_Bet3p_Bet5p_Trs20p_Trs23p_Trs31p_Trs33p_complex: YDR093W_COPII_common_ERGLA_Ypt1p_Uso1p_bug1p_Bet3p_Bet5p_Trs20p_Trs23p_Trs31p_Trs33p COPII fusion | H2O [cytoplasm] + GTP [cytoplasm] + YDR093W_COP_coated [cytoplasm] -> H+ [cytoplasm] + phosphate [cytoplasm] + GDP [cytoplasm] + YDR093W [Golgi] | several | - | - | -
YDR093W_LDSV_sec_Arf1p_Sec3p_Sec5p_Sec6p_Sec8p_Sec10p_Sec15p_Exo70p_Exo84p_Sec4p_Chc1p_Clc1p_complex: YDR093W mature LDSV Arf1p Sec3p Sec5p Sec6p Sec8p Sec10p Sec15p Exo70p Exo84p Sec4p Chc1p Clc1p | H2O [cytoplasm] + GTP [cytoplasm] + YDR093W_mature [Golgi] -> H+ [cytoplasm] + phosphate [cytoplasm] + GDP [cytoplasm] + YDR093W_folding [cell envelope] | several | - | - | -
r_4457_fwd_complex_formation | YDR093W_folding [cell envelope] -> r_4457_fwd_complex [cytoplasm] | several | - | - | -
r_4457_rvs_complex_formation | YDR093W_folding [cell envelope] -> r_4457_rvs_complex [cytoplasm] | several | - | - | -
YDR098C_importing_n: Importing YDR098C into n | YDR098C_peptide [cytoplasm] -> YDR098C_peptide [nucleus] | several | - | - | -
YDR098C_subunit_export_n: export YDR098C subunit from n | YDR098C_subunit [nucleus] -> YDR098C_subunit [cytoplasm] | several | - | - | -
YDR105C_co_translation_TC_sec_SPC_complex: YDR105C Signal peptidase | H2O [cytoplasm] + YDR105C_translocate_3 [cytoplasm] -> YDR105C [endoplasmic reticulum] + YDR105C_sp [endoplasmic reticulum] | several | - | - | -
YDR105C_export_sp_to_c: YDR105C_export sp to cytosol | YDR105C_sp [endoplasmic reticulum] -> YDR105C_sp [cytoplasm] | several | - | - | -
YDR105C_ERADL_sec_Sbh1p_Sss1p_Ssh1p_Cdc48p_Ubx2p_Ufd1p_Npl4p_complex: YDR105C_Survaliancecplx formation of misfoled protein_Yos9p_Hrd1p_Hrd3p | 8 Ubiquitin_for_Transfer [cytoplasm] + YDR105C_misf_G5 [endoplasmic reticulum] -> 8 Ubiquitin [cytoplasm] + YDR105C_misf_G6 [cytoplasm] | several | - | - | -
YDR105C_COPII_ERGL_sec_Sec13p_Sec31p_Sec16p_Sed4p_Sec5p_Sec17p_complex: YDR105C_COPII_common_ERGLA_Sec12p_Sar1p_Sec23p_Sec24p_Erv29p COPII formation | YDR105C_COP_coated [endoplasmic reticulum] -> YDR105C_COP_coated [cytoplasm] | several | - | - | -
YDR105C_COPII_ERGL_sec_Ypt1p_Uso1p_bug1p_Bet3p_Bet5p_Trs20p_Trs23p_Trs31p_Trs33p_complex: YDR105C_COPII_common_ERGLA_Ypt1p_Uso1p_bug1p_Bet3p_Bet5p_Trs20p_Trs23p_Trs31p_Trs33p COPII fusion | H2O [cytoplasm] + GTP [cytoplasm] + YDR105C_COP_coated [cytoplasm] -> H+ [cytoplasm] + phosphate [cytoplasm] + GDP [cytoplasm] + YDR105C [Golgi] | several | - | - | -
YDR105C_CPYI_sec_Gga1p_Gga2p_Arf1p_Apl4p_Apl2p_Apm1p_Aps1p_Chc1p_Clc1p_Pep12p_Vps45p_Vps5p_Swa2p_complex: YDR105C mature CPYI Gga1p Gga2p Arf1p Apl4p Apl2p Apm1p Aps1p Chc1p Clc1p Pep12p Vps45p Vps5p Swa2p | 4 H2O [cytoplasm] + 4 GTP [cytoplasm] + YDR105C_mature [Golgi] -> 4 H+ [cytoplasm] + 4 phosphate [cytoplasm] + 4 GDP [cytoplasm] + YDR105C_mature_CPY_G1 [vacuole] | several | - | - | -
YDR105C_CPYII_sec_Vps4p_Vps27p_Apl6p_Aps3p_Apm3p_Apl5p_Vam3p_complex: YDR105C mature CPYII Vps4p Vps27p Apl6p Aps3p Apm3p Apl5p Vam3p | H2O [cytoplasm] + ATP [cytoplasm] + YDR105C_mature_CPY_G1 [vacuole] -> H+ [cytoplasm] + phosphate [cytoplasm] + ADP [cytoplasm] + YDR105C_folding [vacuole] | several | - | - | -
r_1217_6_fwd_complex_formation | YDR105C_folding [vacuole] -> r_1217_6_fwd_complex [cytoplasm] | several | - | - | -
r_1217_6_rvs_complex_formation | YDR105C_folding [vacuole] -> r_1217_6_rvs_complex [cytoplasm] | several | - | - | -
YDR135C_Post_translation_PSTA_sec_BIP_NEFS_complex | 38 H2O [cytoplasm] + 38 ATP [cytoplasm] + YDR135C_translocate_3 [cytoplasm] -> 38 H+ [cytoplasm] + 38 phosphate [cytoplasm] + 38 ADP [cytoplasm] + YDR135C [endoplasmic reticulum] | several | - | - | -
YDR135C_ERADL_sec_Sbh1p_Sss1p_Ssh1p_Cdc48p_Ubx2p_Ufd1p_Npl4p_complex: YDR135C_Survaliancecplx formation of misfoled protein_Yos9p_Hrd1p_Hrd3p | 8 Ubiquitin_for_Transfer [cytoplasm] + YDR135C_misf_G5 [endoplasmic reticulum] -> 8 Ubiquitin [cytoplasm] + YDR135C_misf_G6 [cytoplasm] | several | - | - | -
YDR135C_COPII_ERGL_sec_Sec13p_Sec31p_Sec16p_Sed4p_Sec5p_Sec17p_complex: YDR135C_COPII_common_ERGLA_Sec12p_Sar1p_Sec23p_Sec24p_Erv29p COPII formation | YDR135C_COP_coated [endoplasmic reticulum] -> YDR135C_COP_coated [cytoplasm] | several | - | - | -
YDR135C_COPII_ERGL_sec_Ypt1p_Uso1p_bug1p_Bet3p_Bet5p_Trs20p_Trs23p_Trs31p_Trs33p_complex: YDR135C_COPII_common_ERGLA_Ypt1p_Uso1p_bug1p_Bet3p_Bet5p_Trs20p_Trs23p_Trs31p_Trs33p COPII fusion | H2O [cytoplasm] + GTP [cytoplasm] + YDR135C_COP_coated [cytoplasm] -> H+ [cytoplasm] + phosphate [cytoplasm] + GDP [cytoplasm] + YDR135C [Golgi] | several | - | - | -
YDR135C_ALPtransport_sec_Apl6p_Aps3p_Apm3p_Apl5p_Vam3p_Clc1p_Chc1p_Arf1p_Swa2p_Vps1p_complex: YDR135C_mature_Direct vacuol transit pathway_Apl6p_Aps3p_Apm3p_Apl5p_Vam3p_Clc1p_Chc1p_Arf1p_Swa2p_Vps1p | 4 H2O [cytoplasm] + 4 GTP [cytoplasm] + YDR135C_mature [Golgi] -> 4 H+ [cytoplasm] + 4 phosphate [cytoplasm] + 4 GDP [cytoplasm] + YDR135C_folding [vacuolar membrane] | several | - | - | -
r_0964_complex_formation | YDR135C_folding [vacuolar membrane] -> r_0964_complex [cytoplasm] | several | - | - | -
r_1168_1_fwd_complex_formation | YDR135C_folding [vacuolar membrane] -> r_1168_1_fwd_complex [cytoplasm] | several | - | - | -
r_1168_1_rvs_complex_formation | YDR135C_folding [vacuolar membrane] -> r_1168_1_rvs_complex [cytoplasm] | several | - | - | -
YDR148C_importing_m: Importing YDR148C into m | YDR148C_peptide [cytoplasm] -> YDR148C_peptide [mitochondrion] | several | - | - | -
YDR148C_subunit_export_m: export YDR148C subunit from m | YDR148C_subunit [mitochondrion] -> YDR148C_subunit [cytoplasm] | several | - | - | -
YDR173C_importing_n: Importing YDR173C into n | YDR173C_peptide [cytoplasm] -> YDR173C_peptide [nucleus] | several | - | - | -
YDR173C_subunit_export_n: export YDR173C subunit from n | YDR173C_subunit [nucleus] -> YDR173C_subunit [cytoplasm] | several | - | - | -
YDR178W_importing_m: Importing YDR178W into m | YDR178W_peptide [cytoplasm] -> YDR178W_peptide [mitochondrion] | several | - | - | -
YDR178W_subunit_export_m: export YDR178W subunit from m | YDR178W_subunit [mitochondrion] -> YDR178W_subunit [cytoplasm] | several | - | - | -
YDR191W_importing_n: Importing YDR191W into n | YDR191W_peptide [cytoplasm] -> YDR191W_peptide [nucleus] | several | - | - | -
YDR191W_subunit_export_n: export YDR191W subunit from n | YDR191W_subunit [nucleus] -> YDR191W_subunit [cytoplasm] | several | - | - | -
YDR196C_Post_translation_PSTA_sec_BIP_NEFS_complex | 6 H2O [cytoplasm] + 6 ATP [cytoplasm] + YDR196C_translocate_3 [cytoplasm] -> 6 H+ [cytoplasm] + 6 phosphate [cytoplasm] + 6 ADP [cytoplasm] + YDR196C [endoplasmic reticulum] | several | - | - | -
YDR196C_ERADL_sec_Sbh1p_Sss1p_Ssh1p_Cdc48p_Ubx2p_Ufd1p_Npl4p_complex: YDR196C_Survaliancecplx formation of misfoled protein_Yos9p_Hrd1p_Hrd3p | 8 Ubiquitin_for_Transfer [cytoplasm] + YDR196C_misf_G5 [endoplasmic reticulum] -> 8 Ubiquitin [cytoplasm] + YDR196C_misf_G6 [cytoplasm] | several | - | - | -
YDR196C_COPII_ERGL_sec_Sec13p_Sec31p_Sec16p_Sed4p_Sec5p_Sec17p_complex: YDR196C_COPII_common_ERGLA_Sec12p_Sar1p_Sec23p_Sec24p_Erv29p COPII formation | YDR196C_COP_coated [endoplasmic reticulum] -> YDR196C_COP_coated [cytoplasm] | several | - | - | -
YDR196C_COPII_ERGL_sec_Ypt1p_Uso1p_bug1p_Bet3p_Bet5p_Trs20p_Trs23p_Trs31p_Trs33p_complex: YDR196C_COPII_common_ERGLA_Ypt1p_Uso1p_bug1p_Bet3p_Bet5p_Trs20p_Trs23p_Trs31p_Trs33p COPII fusion | H2O [cytoplasm] + GTP [cytoplasm] + YDR196C_COP_coated [cytoplasm] -> H+ [cytoplasm] + phosphate [cytoplasm] + GDP [cytoplasm] + YDR196C [Golgi] | several | - | - | -
YDR196C_GLER_COPI_formation_sec_Arf1p_Gea1p_Gea2p_Rer1p_Erd2p_Cop1p_Sec26p_Sec27p_Sec21p_Ret2p_Sec28p_Ret3p_complex: YDR196C mature GLER COPI formation Arf1p Gea1p Gea2p Rer1p Erd2p Cop1p Sec26p Sec27p Sec21p Ret2p Sec28p Ret3p | 2 H2O [cytoplasm] + 2 GTP [cytoplasm] + YDR196C_mature [Golgi] -> 2 H+ [cytoplasm] + 2 phosphate [cytoplasm] + 2 GDP [cytoplasm] + YDR196C_mature_COPI_G1 [cytoplasm] | several | - | - | -
YDR196C_GLER_COPI_uncoating_and_fission_sec_Rer1p_Ret2p_Cop1p_Sec27p_Sec21p_Bet1p_complex: YDR196C mature GLER COPI uncoating and fission Rer1p Ret2p Cop1p Sec27p Sec21p Bet1p | YDR196C_mature_COPI_G1 [cytoplasm] -> YDR196C_mature [endoplasmic reticulum] | several | - | - | -
YDR204W_importing_m: Importing YDR204W into m | YDR204W_peptide [cytoplasm] -> YDR204W_peptide [mitochondrion] | several | - | - | -
YDR204W_subunit_export_m: export YDR204W subunit from m | YDR204W_subunit [mitochondrion] -> YDR204W_subunit [cytoplasm] | several | - | - | -
YDR208W_importing_n: Importing YDR208W into n | YDR208W_peptide [cytoplasm] -> YDR208W_peptide [nucleus] | several | - | - | -
YDR208W_subunit_export_n: export YDR208W subunit from n | YDR208W_subunit [nucleus] -> YDR208W_subunit [cytoplasm] | several | - | - | -
YDR231C_importing_m: Importing YDR231C into m | YDR231C_peptide [cytoplasm] -> YDR231C_peptide [mitochondrion] | several | - | - | -
YDR231C_subunit_export_m: export YDR231C subunit from m | YDR231C_subunit [mitochondrion] -> YDR231C_subunit [cytoplasm] | several | - | - | -
YDR232W_importing_m: Importing YDR232W into m | YDR232W_peptide [cytoplasm] -> YDR232W_peptide [mitochondrion] | several | - | - | -
YDR232W_subunit_export_m: export YDR232W subunit from m | YDR232W_subunit [mitochondrion] -> YDR232W_subunit [cytoplasm] | several | - | - | -
YDR234W_importing_m: Importing YDR234W into m | YDR234W_peptide [cytoplasm] -> YDR234W_peptide [mitochondrion] | several | - | - | -
YDR234W_subunit_export_m: export YDR234W subunit from m | YDR234W_subunit [mitochondrion] -> YDR234W_subunit [cytoplasm] | several | - | - | -
YDR236C_importing_m: Importing YDR236C into m | YDR236C_peptide [cytoplasm] -> YDR236C_peptide [mitochondrion] | several | - | - | -
YDR236C_subunit_export_m: export YDR236C subunit from m | YDR236C_subunit [mitochondrion] -> YDR236C_subunit [cytoplasm] | several | - | - | -
YDR256C_importing_m: Importing YDR256C into m | YDR256C_peptide [cytoplasm] -> YDR256C_peptide [mitochondrion] | several | - | - | -
YDR256C_subunit_export_m: export YDR256C subunit from m | YDR256C_subunit [mitochondrion] -> YDR256C_subunit [cytoplasm] | several | - | - | -
YDR261C_co_translation_TC_sec_SPC_complex: YDR261C Signal peptidase | H2O [cytoplasm] + YDR261C_translocate_3 [cytoplasm] -> YDR261C [endoplasmic reticulum] + YDR261C_sp [endoplasmic reticulum] | several | - | - | -
YDR261C_export_sp_to_c: YDR261C_export sp to cytosol | YDR261C_sp [endoplasmic reticulum] -> YDR261C_sp [cytoplasm] | several | - | - | -
YDR261C_ERADL_sec_Sbh1p_Sss1p_Ssh1p_Cdc48p_Ubx2p_Ufd1p_Npl4p_complex: YDR261C_M9_Survaliancecplx formation of misfoled protein_Yos9p_Hrd1p_Hrd3p | 8 Ubiquitin_for_Transfer [cytoplasm] + YDR261C_M9_misf_G5 [endoplasmic reticulum] -> 8 Ubiquitin [cytoplasm] + YDR261C_M9_misf_G6 [cytoplasm] | several | - | - | -
YDR261C_ERAD7A_sec_Dsk2p_Rad23p_Png1p_Uba1p_complex: YDR261C M9 ERAD sec Dsk2p Rad23p Png1p Uba1p complex | YDR261C_M9_misf_G6 [cytoplasm] -> 30 N-acetyl-alpha-D-glucosamine 1-phosphate [cytoplasm] + 105 D-mannose [endoplasmic reticulum] + YDR261C_misfolding [cytoplasm] | several | - | - | -
YDR261C_COPII_ERGL_sec_Sec13p_Sec31p_Sec16p_Sed4p_Sec5p_Sec17p_complex: YDR261C_M8_COPII_common_ERGLA_Sec12p_Sar1p_Sec23p_Sec24p_Erv29p COPII formation | YDR261C_M8_COP_coated [endoplasmic reticulum] -> YDR261C_M8_COP_coated [cytoplasm] | several | - | - | -
YDR261C_COPII_ERGL_sec_Ypt1p_Uso1p_bug1p_Bet3p_Bet5p_Trs20p_Trs23p_Trs31p_Trs33p_complex: YDR261C_M8_COPII_common_ERGLA_Ypt1p_Uso1p_bug1p_Bet3p_Bet5p_Trs20p_Trs23p_Trs31p_Trs33p COPII fusion | H2O [cytoplasm] + GTP [cytoplasm] + YDR261C_M8_COP_coated [cytoplasm] -> H+ [cytoplasm] + phosphate [cytoplasm] + GDP [cytoplasm] + YDR261C_M8 [Golgi] | several | - | - | -
YDR261C_LDSV_sec_Arf1p_Sec3p_Sec5p_Sec6p_Sec8p_Sec10p_Sec15p_Exo70p_Exo84p_Sec4p_Chc1p_Clc1p_complex: YDR261C M8 GNG G4 mature LDSV Arf1p Sec3p Sec5p Sec6p Sec8p Sec10p Sec15p Exo70p Exo84p Sec4p Chc1p Clc1p | H2O [cytoplasm] + GTP [cytoplasm] + YDR261C_M8_GNG_G4_mature [Golgi] -> H+ [cytoplasm] + phosphate [cytoplasm] + GDP [cytoplasm] + YDR261C_folding [cell envelope] | several | - | - | -
r_0370_1_complex_formation | YDR261C_folding [cell envelope] -> r_0370_1_complex [cytoplasm] | several | - | - | -
YDR268W_importing_m: Importing YDR268W into m | YDR268W_peptide [cytoplasm] -> YDR268W_peptide [mitochondrion] | several | - | - | -
YDR268W_subunit_export_m: export YDR268W subunit from m | YDR268W_subunit [mitochondrion] -> YDR268W_subunit [cytoplasm] | several | - | - | -
YDR270W_Post_translation_PSTA_sec_BIP_NEFS_complex | 25 H2O [cytoplasm] + 25 ATP [cytoplasm] + YDR270W_translocate_3 [cytoplasm] -> 25 H+ [cytoplasm] + 25 phosphate [cytoplasm] + 25 ADP [cytoplasm] + YDR270W [endoplasmic reticulum] | several | - | - | -
YDR270W_ERADL_sec_Sbh1p_Sss1p_Ssh1p_Cdc48p_Ubx2p_Ufd1p_Npl4p_complex: YDR270W_Survaliancecplx formation of misfoled protein_Yos9p_Hrd1p_Hrd3p | 8 Ubiquitin_for_Transfer [cytoplasm] + YDR270W_misf_G5 [endoplasmic reticulum] -> 8 Ubiquitin [cytoplasm] + YDR270W_misf_G6 [cytoplasm] | several | - | - | -
YDR270W_COPII_ERGL_sec_Sec13p_Sec31p_Sec16p_Sed4p_Sec5p_Sec17p_complex: YDR270W_COPII_common_ERGLA_Sec12p_Sar1p_Sec23p_Sec24p_Erv29p COPII formation | YDR270W_COP_coated [endoplasmic reticulum] -> YDR270W_COP_coated [cytoplasm] | several | - | - | -
YDR270W_COPII_ERGL_sec_Ypt1p_Uso1p_bug1p_Bet3p_Bet5p_Trs20p_Trs23p_Trs31p_Trs33p_complex: YDR270W_COPII_common_ERGLA_Ypt1p_Uso1p_bug1p_Bet3p_Bet5p_Trs20p_Trs23p_Trs31p_Trs33p COPII fusion | H2O [cytoplasm] + GTP [cytoplasm] + YDR270W_COP_coated [cytoplasm] -> H+ [cytoplasm] + phosphate [cytoplasm] + GDP [cytoplasm] + YDR270W [Golgi] | several | - | - | -
YDR284C_co_translation_TC_sec_SPC_complex: YDR284C Signal peptidase | H2O [cytoplasm] + YDR284C_translocate_3 [cytoplasm] -> YDR284C [endoplasmic reticulum] + YDR284C_sp [endoplasmic reticulum] | several | - | - | -
YDR284C_export_sp_to_c: YDR284C_export sp to cytosol | YDR284C_sp [endoplasmic reticulum] -> YDR284C_sp [cytoplasm] | several | - | - | -
YDR284C_ERADL_sec_Sbh1p_Sss1p_Ssh1p_Cdc48p_Ubx2p_Ufd1p_Npl4p_complex: YDR284C_Survaliancecplx formation of misfoled protein_Yos9p_Hrd1p_Hrd3p | 8 Ubiquitin_for_Transfer [cytoplasm] + YDR284C_misf_G5 [endoplasmic reticulum] -> 8 Ubiquitin [cytoplasm] + YDR284C_misf_G6 [cytoplasm] | several | - | - | -
YDR284C_COPII_ERGL_sec_Sec13p_Sec31p_Sec16p_Sed4p_Sec5p_Sec17p_complex: YDR284C_COPII_common_ERGLA_Sec12p_Sar1p_Sec23p_Sec24p_Erv29p COPII formation | YDR284C_COP_coated [endoplasmic reticulum] -> YDR284C_COP_coated [cytoplasm] | several | - | - | -
YDR284C_COPII_ERGL_sec_Ypt1p_Uso1p_bug1p_Bet3p_Bet5p_Trs20p_Trs23p_Trs31p_Trs33p_complex: YDR284C_COPII_common_ERGLA_Ypt1p_Uso1p_bug1p_Bet3p_Bet5p_Trs20p_Trs23p_Trs31p_Trs33p COPII fusion | H2O [cytoplasm] + GTP [cytoplasm] + YDR284C_COP_coated [cytoplasm] -> H+ [cytoplasm] + phosphate [cytoplasm] + GDP [cytoplasm] + YDR284C [Golgi] | several | - | - | -
YDR284C_LDSV_sec_Arf1p_Sec3p_Sec5p_Sec6p_Sec8p_Sec10p_Sec15p_Exo70p_Exo84p_Sec4p_Chc1p_Clc1p_complex: YDR284C mature LDSV Arf1p Sec3p Sec5p Sec6p Sec8p Sec10p Sec15p Exo70p Exo84p Sec4p Chc1p Clc1p | H2O [cytoplasm] + GTP [cytoplasm] + YDR284C_mature [Golgi] -> H+ [cytoplasm] + phosphate [cytoplasm] + GDP [cytoplasm] + YDR284C_folding [cell envelope] | several | - | - | -
r_2352_complex_formation | YDR284C_folding [cell envelope] -> r_2352_complex [cytoplasm] | several | - | - | -
r_2353_complex_formation | YDR284C_folding [cell envelope] -> r_2353_complex [cytoplasm] | several | - | - | -
r_2354_complex_formation | YDR284C_folding [cell envelope] -> r_2354_complex [cytoplasm] | several | - | - | -
r_2355_complex_formation | YDR284C_folding [cell envelope] -> r_2355_complex [cytoplasm] | several | - | - | -
r_2356_complex_formation | YDR284C_folding [cell envelope] -> r_2356_complex [cytoplasm] | several | - | - | -
r_2357_complex_formation | YDR284C_folding [cell envelope] -> r_2357_complex [cytoplasm] | several | - | - | -
r_2358_complex_formation | YDR284C_folding [cell envelope] -> r_2358_complex [cytoplasm] | several | - | - | -
r_2359_complex_formation | YDR284C_folding [cell envelope] -> r_2359_complex [cytoplasm] | several | - | - | -
r_3224_complex_formation | YDR284C_folding [cell envelope] -> r_3224_complex [cytoplasm] | several | - | - | -
r_3225_complex_formation | YDR284C_folding [cell envelope] -> r_3225_complex [cytoplasm] | several | - | - | -
r_3226_complex_formation | YDR284C_folding [cell envelope] -> r_3226_complex [cytoplasm] | several | - | - | -
r_3227_complex_formation | YDR284C_folding [cell envelope] -> r_3227_complex [cytoplasm] | several | - | - | -
r_3228_complex_formation | YDR284C_folding [cell envelope] -> r_3228_complex [cytoplasm] | several | - | - | -
r_3229_complex_formation | YDR284C_folding [cell envelope] -> r_3229_complex [cytoplasm] | several | - | - | -
r_3230_complex_formation | YDR284C_folding [cell envelope] -> r_3230_complex [cytoplasm] | several | - | - | -
r_3231_complex_formation | YDR284C_folding [cell envelope] -> r_3231_complex [cytoplasm] | several | - | - | -
r_3244_complex_formation | YDR284C_folding [cell envelope] -> r_3244_complex [cytoplasm] | several | - | - | -
r_3245_complex_formation | YDR284C_folding [cell envelope] -> r_3245_complex [cytoplasm] | several | - | - | -
r_3246_complex_formation | YDR284C_folding [cell envelope] -> r_3246_complex [cytoplasm] | several | - | - | -
r_3247_complex_formation | YDR284C_folding [cell envelope] -> r_3247_complex [cytoplasm] | several | - | - | -
YDR294C_Post_translation_PSTA_sec_BIP_NEFS_complex | 15 H2O [cytoplasm] + 15 ATP [cytoplasm] + YDR294C_translocate_3 [cytoplasm] -> 15 H+ [cytoplasm] + 15 phosphate [cytoplasm] + 15 ADP [cytoplasm] + YDR294C [endoplasmic reticulum] | several | - | - | -
YDR294C_ERADL_sec_Sbh1p_Sss1p_Ssh1p_Cdc48p_Ubx2p_Ufd1p_Npl4p_complex: YDR294C_Survaliancecplx formation of misfoled protein_Yos9p_Hrd1p_Hrd3p | 8 Ubiquitin_for_Transfer [cytoplasm] + YDR294C_misf_G5 [endoplasmic reticulum] -> 8 Ubiquitin [cytoplasm] + YDR294C_misf_G6 [cytoplasm] | several | - | - | -
YDR294C_COPII_ERGL_sec_Sec13p_Sec31p_Sec16p_Sed4p_Sec5p_Sec17p_complex: YDR294C_COPII_common_ERGLA_Sec12p_Sar1p_Sec23p_Sec24p_Erv29p COPII formation | YDR294C_COP_coated [endoplasmic reticulum] -> YDR294C_COP_coated [cytoplasm] | several | - | - | -
YDR294C_COPII_ERGL_sec_Ypt1p_Uso1p_bug1p_Bet3p_Bet5p_Trs20p_Trs23p_Trs31p_Trs33p_complex: YDR294C_COPII_common_ERGLA_Ypt1p_Uso1p_bug1p_Bet3p_Bet5p_Trs20p_Trs23p_Trs31p_Trs33p COPII fusion | H2O [cytoplasm] + GTP [cytoplasm] + YDR294C_COP_coated [cytoplasm] -> H+ [cytoplasm] + phosphate [cytoplasm] + GDP [cytoplasm] + YDR294C [Golgi] | several | - | - | -
YDR294C_GLER_COPI_formation_sec_Arf1p_Gea1p_Gea2p_Rer1p_Erd2p_Cop1p_Sec26p_Sec27p_Sec21p_Ret2p_Sec28p_Ret3p_complex: YDR294C mature GLER COPI formation Arf1p Gea1p Gea2p Rer1p Erd2p Cop1p Sec26p Sec27p Sec21p Ret2p Sec28p Ret3p | 2 H2O [cytoplasm] + 2 GTP [cytoplasm] + YDR294C_mature [Golgi] -> 2 H+ [cytoplasm] + 2 phosphate [cytoplasm] + 2 GDP [cytoplasm] + YDR294C_mature_COPI_G1 [cytoplasm] | several | - | - | -
YDR294C_GLER_COPI_uncoating_and_fission_sec_Rer1p_Ret2p_Cop1p_Sec27p_Sec21p_Bet1p_complex: YDR294C mature GLER COPI uncoating and fission Rer1p Ret2p Cop1p Sec27p Sec21p Bet1p | YDR294C_mature_COPI_G1 [cytoplasm] -> YDR294C_mature [endoplasmic reticulum] | several | - | - | -
YDR297W_Post_translation_PSTA_sec_BIP_NEFS_complex | 9 H2O [cytoplasm] + 9 ATP [cytoplasm] + YDR297W_translocate_3 [cytoplasm] -> 9 H+ [cytoplasm] + 9 phosphate [cytoplasm] + 9 ADP [cytoplasm] + YDR297W [endoplasmic reticulum] | several | - | - | -
YDR297W_ERADM_sec_Sbh1p_Sss1p_Ssh1p_Cdc48p_Ubx2p_Ufd1p_Npl4p_complex | 8 Ubiquitin_for_Transfer [cytoplasm] + YDR297W_misf_G5 [endoplasmic reticulum] -> 8 Ubiquitin [cytoplasm] + YDR297W_misf_G6 [cytoplasm] | several | - | - | -
YDR297W_COPII_ERGL_sec_Sec13p_Sec31p_Sec16p_Sed4p_Sec5p_Sec17p_complex: YDR297W_COPII_common_ERGLA_Sec12p_Sar1p_Sec23p_Sec24p_Erv29p COPII formation | YDR297W_COP_coated [endoplasmic reticulum] -> YDR297W_COP_coated [cytoplasm] | several | - | - | -
YDR297W_COPII_ERGL_sec_Ypt1p_Uso1p_bug1p_Bet3p_Bet5p_Trs20p_Trs23p_Trs31p_Trs33p_complex: YDR297W_COPII_common_ERGLA_Ypt1p_Uso1p_bug1p_Bet3p_Bet5p_Trs20p_Trs23p_Trs31p_Trs33p COPII fusion | H2O [cytoplasm] + GTP [cytoplasm] + YDR297W_COP_coated [cytoplasm] -> H+ [cytoplasm] + phosphate [cytoplasm] + GDP [cytoplasm] + YDR297W [Golgi] | several | - | - | -
YDR297W_GLER_COPI_formation_sec_Arf1p_Gea1p_Gea2p_Rer1p_Erd2p_Cop1p_Sec26p_Sec27p_Sec21p_Ret2p_Sec28p_Ret3p_complex: YDR297W mature GLER COPI formation Arf1p Gea1p Gea2p Rer1p Erd2p Cop1p Sec26p Sec27p Sec21p Ret2p Sec28p Ret3p | 2 H2O [cytoplasm] + 2 GTP [cytoplasm] + YDR297W_mature [Golgi] -> 2 H+ [cytoplasm] + 2 phosphate [cytoplasm] + 2 GDP [cytoplasm] + YDR297W_mature_COPI_G1 [cytoplasm] | several | - | - | -
YDR297W_GLER_COPI_uncoating_and_fission_sec_Rer1p_Ret2p_Cop1p_Sec27p_Sec21p_Bet1p_complex: YDR297W mature GLER COPI uncoating and fission Rer1p Ret2p Cop1p Sec27p Sec21p Bet1p | YDR297W_mature_COPI_G1 [cytoplasm] -> YDR297W_mature [endoplasmic reticulum] | several | - | - | -
YDR297W_GLER3_Final_demand: YDR297W_mature_GLER3_final demand | YDR297W_mature [endoplasmic reticulum] -> YDR297W_folding [endoplasmic reticulum membrane] | several | - | - | -
r_0259_complex_formation | YDR297W_folding [endoplasmic reticulum membrane] -> r_0259_complex [cytoplasm] | several | - | - | -
r_0261_complex_formation | YDR297W_folding [endoplasmic reticulum membrane] -> r_0261_complex [cytoplasm] | several | - | - | -
r_0922_complex_formation | YDR297W_folding [endoplasmic reticulum membrane] -> r_0922_complex [cytoplasm] | several | - | - | -
YDR298C_importing_m: Importing YDR298C into m | YDR298C_peptide [cytoplasm] -> YDR298C_peptide [mitochondrion] | several | - | - | -
YDR298C_subunit_export_m: export YDR298C subunit from m | YDR298C_subunit [mitochondrion] -> YDR298C_subunit [cytoplasm] | several | - | - | -
YDR302W_Post_translation_PSTA_sec_BIP_NEFS_complex | 6 H2O [cytoplasm] + 6 ATP [cytoplasm] + YDR302W_translocate_3 [cytoplasm] -> 6 H+ [cytoplasm] + 6 phosphate [cytoplasm] + 6 ADP [cytoplasm] + YDR302W [endoplasmic reticulum] | several | - | - | -
YDR302W_ERADM_sec_Sbh1p_Sss1p_Ssh1p_Cdc48p_Ubx2p_Ufd1p_Npl4p_complex | 8 Ubiquitin_for_Transfer [cytoplasm] + YDR302W_misf_G5 [endoplasmic reticulum] -> 8 Ubiquitin [cytoplasm] + YDR302W_misf_G6 [cytoplasm] | several | - | - | -
YDR302W_COPII_ERGL_sec_Sec13p_Sec31p_Sec16p_Sed4p_Sec5p_Sec17p_complex: YDR302W_COPII_common_ERGLA_Sec12p_Sar1p_Sec23p_Sec24p_Erv29p COPII formation | YDR302W_COP_coated [endoplasmic reticulum] -> YDR302W_COP_coated [cytoplasm] | several | - | - | -
YDR302W_COPII_ERGL_sec_Ypt1p_Uso1p_bug1p_Bet3p_Bet5p_Trs20p_Trs23p_Trs31p_Trs33p_complex: YDR302W_COPII_common_ERGLA_Ypt1p_Uso1p_bug1p_Bet3p_Bet5p_Trs20p_Trs23p_Trs31p_Trs33p COPII fusion | H2O [cytoplasm] + GTP [cytoplasm] + YDR302W_COP_coated [cytoplasm] -> H+ [cytoplasm] + phosphate [cytoplasm] + GDP [cytoplasm] + YDR302W [Golgi] | several | - | - | -
YDR302W_GLER_COPI_formation_sec_Arf1p_Gea1p_Gea2p_Rer1p_Erd2p_Cop1p_Sec26p_Sec27p_Sec21p_Ret2p_Sec28p_Ret3p_complex: YDR302W mature GLER COPI formation Arf1p Gea1p Gea2p Rer1p Erd2p Cop1p Sec26p Sec27p Sec21p Ret2p Sec28p Ret3p | 2 H2O [cytoplasm] + 2 GTP [cytoplasm] + YDR302W_mature [Golgi] -> 2 H+ [cytoplasm] + 2 phosphate [cytoplasm] + 2 GDP [cytoplasm] + YDR302W_mature_COPI_G1 [cytoplasm] | several | - | - | -
YDR302W_GLER_COPI_uncoating_and_fission_sec_Rer1p_Ret2p_Cop1p_Sec27p_Sec21p_Bet1p_complex: YDR302W mature GLER COPI uncoating and fission Rer1p Ret2p Cop1p Sec27p Sec21p Bet1p | YDR302W_mature_COPI_G1 [cytoplasm] -> YDR302W_mature [endoplasmic reticulum] | several | - | - | -
YDR302W_GLER3_Final_demand: YDR302W_mature_GLER3_final demand | YDR302W_mature [endoplasmic reticulum] -> YDR302W_folding [endoplasmic reticulum membrane] | several | - | - | -
r_0523_1_fwd_complex_formation | YDR302W_folding [endoplasmic reticulum membrane] -> r_0523_1_fwd_complex [cytoplasm] | several | - | - | -
r_0523_1_rvs_complex_formation | YDR302W_folding [endoplasmic reticulum membrane] -> r_0523_1_rvs_complex [cytoplasm] | several | - | - | -
r_4709_2_complex_formation | YDR302W_folding [endoplasmic reticulum membrane] -> r_4709_2_complex [cytoplasm] | several | - | - | -
r_4710_2_complex_formation | YDR302W_folding [endoplasmic reticulum membrane] -> r_4710_2_complex [cytoplasm] | several | - | - | -
YDR315C_importing_n: Importing YDR315C into n | YDR315C_peptide [cytoplasm] -> YDR315C_peptide [nucleus] | several | - | - | -
YDR315C_subunit_export_n: export YDR315C subunit from n | YDR315C_subunit [nucleus] -> YDR315C_subunit [cytoplasm] | several | - | - | -
YDR322C_A_importing_m: Importing YDR322C_A into m | YDR322C_A_peptide [cytoplasm] -> YDR322C_A_peptide [mitochondrion] | several | - | - | -
YDR322C_A_subunit_export_m: export YDR322C_A subunit from m | YDR322C_A_subunit [mitochondrion] -> YDR322C_A_subunit [cytoplasm] | several | - | - | -
YDR342C_Post_translation_PSTA_sec_BIP_NEFS_complex | 14 H2O [cytoplasm] + 14 ATP [cytoplasm] + YDR342C_translocate_3 [cytoplasm] -> 14 H+ [cytoplasm] + 14 phosphate [cytoplasm] + 14 ADP [cytoplasm] + YDR342C [endoplasmic reticulum] | several | - | - | -
YDR342C_ERADL_sec_Sbh1p_Sss1p_Ssh1p_Cdc48p_Ubx2p_Ufd1p_Npl4p_complex: YDR342C_M9_Survaliancecplx formation of misfoled protein_Yos9p_Hrd1p_Hrd3p | 8 Ubiquitin_for_Transfer [cytoplasm] + YDR342C_M9_misf_G5 [endoplasmic reticulum] -> 8 Ubiquitin [cytoplasm] + YDR342C_M9_misf_G6 [cytoplasm] | several | - | - | -
YDR342C_ERAD7A_sec_Dsk2p_Rad23p_Png1p_Uba1p_complex: YDR342C M9 ERAD sec Dsk2p Rad23p Png1p Uba1p complex | YDR342C_M9_misf_G6 [cytoplasm] -> 4 N-acetyl-alpha-D-glucosamine 1-phosphate [cytoplasm] + 14 D-mannose [endoplasmic reticulum] + YDR342C_misfolding [cytoplasm] | several | - | - | -
YDR342C_COPII_ERGL_sec_Sec13p_Sec31p_Sec16p_Sed4p_Sec5p_Sec17p_complex: YDR342C_M8_COPII_common_ERGLA_Sec12p_Sar1p_Sec23p_Sec24p_Erv29p COPII formation | YDR342C_M8_COP_coated [endoplasmic reticulum] -> YDR342C_M8_COP_coated [cytoplasm] | several | - | - | -
YDR342C_COPII_ERGL_sec_Ypt1p_Uso1p_bug1p_Bet3p_Bet5p_Trs20p_Trs23p_Trs31p_Trs33p_complex: YDR342C_M8_COPII_common_ERGLA_Ypt1p_Uso1p_bug1p_Bet3p_Bet5p_Trs20p_Trs23p_Trs31p_Trs33p COPII fusion | H2O [cytoplasm] + GTP [cytoplasm] + YDR342C_M8_COP_coated [cytoplasm] -> H+ [cytoplasm] + phosphate [cytoplasm] + GDP [cytoplasm] + YDR342C_M8 [Golgi] | several | - | - | -
YDR342C_LDSV_sec_Arf1p_Sec3p_Sec5p_Sec6p_Sec8p_Sec10p_Sec15p_Exo70p_Exo84p_Sec4p_Chc1p_Clc1p_complex: YDR342C M8 GNG G4 mature LDSV Arf1p Sec3p Sec5p Sec6p Sec8p Sec10p Sec15p Exo70p Exo84p Sec4p Chc1p Clc1p | H2O [cytoplasm] + GTP [cytoplasm] + YDR342C_M8_GNG_G4_mature [Golgi] -> H+ [cytoplasm] + phosphate [cytoplasm] + GDP [cytoplasm] + YDR342C_folding [cell envelope] | several | - | - | -
r_1134_2_complex_formation | YDR342C_folding [cell envelope] -> r_1134_2_complex [cytoplasm] | several | - | - | -
r_1139_2_complex_formation | YDR342C_folding [cell envelope] -> r_1139_2_complex [cytoplasm] | several | - | - | -
r_1166_3_complex_formation | YDR342C_folding [cell envelope] -> r_1166_3_complex [cytoplasm] | several | - | - | -
r_1707_1_fwd_complex_formation | YDR342C_folding [cell envelope] -> r_1707_1_fwd_complex [cytoplasm] | several | - | - | -
r_1707_1_rvs_complex_formation | YDR342C_folding [cell envelope] -> r_1707_1_rvs_complex [cytoplasm] | several | - | - | -
r_1877_1_fwd_complex_formation | YDR342C_folding [cell envelope] -> r_1877_1_fwd_complex [cytoplasm] | several | - | - | -
r_1877_1_rvs_complex_formation | YDR342C_folding [cell envelope] -> r_1877_1_rvs_complex [cytoplasm] | several | - | - | -
r_1910_2_fwd_complex_formation | YDR342C_folding [cell envelope] -> r_1910_2_fwd_complex [cytoplasm] | several | - | - | -
r_1910_2_rvs_complex_formation | YDR342C_folding [cell envelope] -> r_1910_2_rvs_complex [cytoplasm] | several | - | - | -
r_2041_1_complex_formation | YDR342C_folding [cell envelope] -> r_2041_1_complex [cytoplasm] | several | - | - | -
r_4395_2_fwd_complex_formation | YDR342C_folding [cell envelope] -> r_4395_2_fwd_complex [cytoplasm] | several | - | - | -
r_4395_2_rvs_complex_formation | YDR342C_folding [cell envelope] -> r_4395_2_rvs_complex [cytoplasm] | several | - | - | -
r_4468_1_fwd_complex_formation | YDR342C_folding [cell envelope] -> r_4468_1_fwd_complex [cytoplasm] | several | - | - | -
r_4468_1_rvs_complex_formation | YDR342C_folding [cell envelope] -> r_4468_1_rvs_complex [cytoplasm] | several | - | - | -
YDR343C_Post_translation_PSTA_sec_BIP_NEFS_complex | 14 H2O [cytoplasm] + 14 ATP [cytoplasm] + YDR343C_translocate_3 [cytoplasm] -> 14 H+ [cytoplasm] + 14 phosphate [cytoplasm] + 14 ADP [cytoplasm] + YDR343C [endoplasmic reticulum] | several | - | - | -
YDR343C_ERADL_sec_Sbh1p_Sss1p_Ssh1p_Cdc48p_Ubx2p_Ufd1p_Npl4p_complex: YDR343C_M9_Survaliancecplx formation of misfoled protein_Yos9p_Hrd1p_Hrd3p | 8 Ubiquitin_for_Transfer [cytoplasm] + YDR343C_M9_misf_G5 [endoplasmic reticulum] -> 8 Ubiquitin [cytoplasm] + YDR343C_M9_misf_G6 [cytoplasm] | several | - | - | -
YDR343C_ERAD7A_sec_Dsk2p_Rad23p_Png1p_Uba1p_complex: YDR343C M9 ERAD sec Dsk2p Rad23p Png1p Uba1p complex | YDR343C_M9_misf_G6 [cytoplasm] -> 4 N-acetyl-alpha-D-glucosamine 1-phosphate [cytoplasm] + 14 D-mannose [endoplasmic reticulum] + YDR343C_misfolding [cytoplasm] | several | - | - | -
YDR343C_COPII_ERGL_sec_Sec13p_Sec31p_Sec16p_Sed4p_Sec5p_Sec17p_complex: YDR343C_M8_COPII_common_ERGLA_Sec12p_Sar1p_Sec23p_Sec24p_Erv29p COPII formation | YDR343C_M8_COP_coated [endoplasmic reticulum] -> YDR343C_M8_COP_coated [cytoplasm] | several | - | - | -
YDR343C_COPII_ERGL_sec_Ypt1p_Uso1p_bug1p_Bet3p_Bet5p_Trs20p_Trs23p_Trs31p_Trs33p_complex: YDR343C_M8_COPII_common_ERGLA_Ypt1p_Uso1p_bug1p_Bet3p_Bet5p_Trs20p_Trs23p_Trs31p_Trs33p COPII fusion | H2O [cytoplasm] + GTP [cytoplasm] + YDR343C_M8_COP_coated [cytoplasm] -> H+ [cytoplasm] + phosphate [cytoplasm] + GDP [cytoplasm] + YDR343C_M8 [Golgi] | several | - | - | -
YDR343C_LDSV_sec_Arf1p_Sec3p_Sec5p_Sec6p_Sec8p_Sec10p_Sec15p_Exo70p_Exo84p_Sec4p_Chc1p_Clc1p_complex: YDR343C M8 GNG G4 mature LDSV Arf1p Sec3p Sec5p Sec6p Sec8p Sec10p Sec15p Exo70p Exo84p Sec4p Chc1p Clc1p | H2O [cytoplasm] + GTP [cytoplasm] + YDR343C_M8_GNG_G4_mature [Golgi] -> H+ [cytoplasm] + phosphate [cytoplasm] + GDP [cytoplasm] + YDR343C_folding [cell envelope] | several | - | - | -
r_1134_3_complex_formation | YDR343C_folding [cell envelope] -> r_1134_3_complex [cytoplasm] | several | - | - | -
r_1139_3_complex_formation | YDR343C_folding [cell envelope] -> r_1139_3_complex [cytoplasm] | several | - | - | -
r_1166_4_complex_formation | YDR343C_folding [cell envelope] -> r_1166_4_complex [cytoplasm] | several | - | - | -
r_1910_3_fwd_complex_formation | YDR343C_folding [cell envelope] -> r_1910_3_fwd_complex [cytoplasm] | several | - | - | -
r_1910_3_rvs_complex_formation | YDR343C_folding [cell envelope] -> r_1910_3_rvs_complex [cytoplasm] | several | - | - | -
r_4395_3_fwd_complex_formation | YDR343C_folding [cell envelope] -> r_4395_3_fwd_complex [cytoplasm] | several | - | - | -
r_4395_3_rvs_complex_formation | YDR343C_folding [cell envelope] -> r_4395_3_rvs_complex [cytoplasm] | several | - | - | -
YDR345C_Post_translation_PSTA_sec_BIP_NEFS_complex | 14 H2O [cytoplasm] + 14 ATP [cytoplasm] + YDR345C_translocate_3 [cytoplasm] -> 14 H+ [cytoplasm] + 14 phosphate [cytoplasm] + 14 ADP [cytoplasm] + YDR345C [endoplasmic reticulum] | several | - | - | -
YDR345C_ERADL_sec_Sbh1p_Sss1p_Ssh1p_Cdc48p_Ubx2p_Ufd1p_Npl4p_complex: YDR345C_M9_Survaliancecplx formation of misfoled protein_Yos9p_Hrd1p_Hrd3p | 8 Ubiquitin_for_Transfer [cytoplasm] + YDR345C_M9_misf_G5 [endoplasmic reticulum] -> 8 Ubiquitin [cytoplasm] + YDR345C_M9_misf_G6 [cytoplasm] | several | - | - | -
YDR345C_ERAD7A_sec_Dsk2p_Rad23p_Png1p_Uba1p_complex: YDR345C M9 ERAD sec Dsk2p Rad23p Png1p Uba1p complex | YDR345C_M9_misf_G6 [cytoplasm] -> 4 N-acetyl-alpha-D-glucosamine 1-phosphate [cytoplasm] + 14 D-mannose [endoplasmic reticulum] + YDR345C_misfolding [cytoplasm] | several | - | - | -
YDR345C_COPII_ERGL_sec_Sec13p_Sec31p_Sec16p_Sed4p_Sec5p_Sec17p_complex: YDR345C_M8_COPII_common_ERGLA_Sec12p_Sar1p_Sec23p_Sec24p_Erv29p COPII formation | YDR345C_M8_COP_coated [endoplasmic reticulum] -> YDR345C_M8_COP_coated [cytoplasm] | several | - | - | -
YDR345C_COPII_ERGL_sec_Ypt1p_Uso1p_bug1p_Bet3p_Bet5p_Trs20p_Trs23p_Trs31p_Trs33p_complex: YDR345C_M8_COPII_common_ERGLA_Ypt1p_Uso1p_bug1p_Bet3p_Bet5p_Trs20p_Trs23p_Trs31p_Trs33p COPII fusion | H2O [cytoplasm] + GTP [cytoplasm] + YDR345C_M8_COP_coated [cytoplasm] -> H+ [cytoplasm] + phosphate [cytoplasm] + GDP [cytoplasm] + YDR345C_M8 [Golgi] | several | - | - | -
YDR345C_LDSV_sec_Arf1p_Sec3p_Sec5p_Sec6p_Sec8p_Sec10p_Sec15p_Exo70p_Exo84p_Sec4p_Chc1p_Clc1p_complex: YDR345C M8 GNG G4 mature LDSV Arf1p Sec3p Sec5p Sec6p Sec8p Sec10p Sec15p Exo70p Exo84p Sec4p Chc1p Clc1p | H2O [cytoplasm] + GTP [cytoplasm] + YDR345C_M8_GNG_G4_mature [Golgi] -> H+ [cytoplasm] + phosphate [cytoplasm] + GDP [cytoplasm] + YDR345C_folding [cell envelope] | several | - | - | -
r_1134_4_complex_formation | YDR345C_folding [cell envelope] -> r_1134_4_complex [cytoplasm] | several | - | - | -
r_1139_4_complex_formation | YDR345C_folding [cell envelope] -> r_1139_4_complex [cytoplasm] | several | - | - | -
r_1166_5_complex_formation | YDR345C_folding [cell envelope] -> r_1166_5_complex [cytoplasm] | several | - | - | -
r_1910_4_fwd_complex_formation | YDR345C_folding [cell envelope] -> r_1910_4_fwd_complex [cytoplasm] | several | - | - | -
r_1910_4_rvs_complex_formation | YDR345C_folding [cell envelope] -> r_1910_4_rvs_complex [cytoplasm] | several | - | - | -
r_4395_4_fwd_complex_formation | YDR345C_folding [cell envelope] -> r_4395_4_fwd_complex [cytoplasm] | several | - | - | -
r_4395_4_rvs_complex_formation | YDR345C_folding [cell envelope] -> r_4395_4_rvs_complex [cytoplasm] | several | - | - | -
YDR352W_co_translation_TC_sec_SPC_complex: YDR352W Signal peptidase | H2O [cytoplasm] + YDR352W_translocate_3 [cytoplasm] -> YDR352W [endoplasmic reticulum] + YDR352W_sp [endoplasmic reticulum] | several | - | - | -